Cardiolipin Biosynthesis CL(14:1(9Z)/18:0/20:1(11Z)/20:1(11Z)) (SMP0097429, PW098452)

Organism: Drosophila melanogaster
Category: Metabolite Pathway / Metabolic

Reactions and transport
1. NADH + Dihydroxyacetone phosphate + Hydrogen Ion => NAD + Glycerol 3-phosphate; enzyme: Glycerol-3-phosphate dehydrogenase [NAD(+)], cytoplasmic (Gpdh)
2. Myristoleoyl-CoA + Glycerol 3-phosphate => Coenzyme A + LPA(14:1(9Z)/0:0); enzyme: BcDNA.GH07066 (mino)
3. Stearoyl-CoA + LPA(14:1(9Z)/0:0) => Coenzyme A + PA(14:1(9Z)/18:0); enzyme: 1-acyl-sn-glycerol-3-phosphate acyltransferase (Agpat1)
4. Transport: PA(14:1(9Z)/18:0) [Mitochondrial Outer Membrane] => PA(14:1(9Z)/18:0) [Mitochondrial Inner Membrane]
5. Cytidine triphosphate + PA(14:1(9Z)/18:0) => CDP-DG(14:1(9Z)/18:0) + Pyrophosphate; enzyme: Phosphatidate cytidylyltransferase (CdsA-RA); EC 2.7.7.41
6. CDP-DG(14:1(9Z)/18:0) + Glycerol 3-phosphate => Cytidine monophosphate + PGP(14:1(9Z)/18:0); enzyme: CDP-diacylglycerol--glycerol-3-phosphate 3-phosphatidyltransferase (PL D); EC 2.7.8.5
7. PGP(14:1(9Z)/18:0) + Water => PG(14:1(9Z)/18:0) + Phosphate; enzyme: Phosphatidylglycerophosphatase and protein-tyrosine phosphatase 1 (PTPMT1)
8. PG(14:1(9Z)/18:0) + CDP-DG(20:1(11Z)/20:1(11Z)) => Cytidine monophosphate + CL(14:1(9Z)/18:0/20:1(11Z)/20:1(11Z)); enzyme: Probable cardiolipin synthase (CMP-forming) (CLS)

Linked pathways
Glycolysis via Dihydroxyacetone phosphate

Proteins
Phosphatidate cytidylyltransferase (CdsA-RA, B6IDT4); BcDNA.GH07066 (mino, Q9Y137); 1-acyl-sn-glycerol-3-phosphate acyltransferase (Agpat1, Q9VYJ4); Glycerol-3-phosphate dehydrogenase [NAD(+)], cytoplasmic (Gpdh, Q9VML0); CDP-diacylglycerol--glycerol-3-phosphate 3-phosphatidyltransferase (PL D, Q9VE36); Phosphatidylglycerophosphatase and protein-tyrosine phosphatase 1 (PTPMT1, Q9VCI6); Probable cardiolipin synthase (CMP-forming) (CLS, Q9VBN4)

Metabolites
CDP-DG(14:1(9Z)/18:0); CDP-DG(20:1(11Z)/20:1(11Z)); CL(14:1(9Z)/18:0/20:1(11Z)/20:1(11Z)); Coenzyme A; Cytidine monophosphate; Cytidine triphosphate; Dihydroxyacetone phosphate; Glycerol 3-phosphate; Hydrogen Ion; LPA(14:1(9Z)/0:0); Myristoleoyl-CoA; NAD; NADH; PA(14:1(9Z)/18:0); PG(14:1(9Z)/18:0); PGP(14:1(9Z)/18:0); Phosphate; Pyrophosphate; Stearoyl-CoA; Water

Summary
Cardiolipin (CL) is an important component of the inner mitochondrial membrane where it constitutes about 20% of the total lipid composition. It is essential for the optimal function of numerous enzymes that are involved in mitochondrial energy metabolism (Wikipedia). Cardiolipin biosynthesis occurs mainly in the mitochondria, but there also exists an alternative synthesis route for CDP-diacylglycerol that takes place in the endoplasmic reticulum. This second route may supplement this pathway. All membrane-localized enzymes are coloured dark green in the image. First, dihydroxyacetone phosphate (or glycerone phosphate) from glycolysis is used by the cytosolic enzyme glycerol-3-phosphate dehydrogenase [NAD(+)] to synthesize sn-glycerol 3-phosphate. Second, the mitochondrial outer membrane enzyme glycerol-3-phosphate acyltransferase esterifies an acyl-group to the sn-1 position of sn-glycerol 3-phosphate to form 1-acyl-sn-glycerol 3-phosphate (lysophosphatidic acid or LPA). Third, the enzyme 1-acyl-sn-glycerol-3-phosphate acyltransferase converts LPA into phosphatidic acid (PA or 1,2-diacyl-sn-glycerol 3-phosphate) by esterifying an acyl-group to the sn-2 position of the glycerol backbone. PA is then transferred to the inner mitochondrial membrane to continue cardiolipin synthesis. Fourth, magnesium-dependent phosphatidate cytidylyltransferase catalyzes the conversion of PA into CDP-diacylglycerol. Fifth, CDP-diacylglycerol--glycerol-3-phosphate 3-phosphatidyltransferase synthesizes phosphatidylglycerophosphate (PGP). Sixth, phosphatidylglycerophosphatase and protein-tyrosine phosphatase dephosphorylates PGP to form phosphatidylglycerol (PG). Last, cardiolipin synthase catalyzes the synthesis of cardiolipin by transferring a phosphatidyl group from a second CDP-diacylglycerol to PG. It requires a divalent metal cation cofactor.

References
PMID 21676256, PMID 22409430, PMID 21985965, PMID 10731132, PMID 12537568, PMID 12537572